Organism: Homo sapiens
Category: Metabolite Pathway / Metabolic

## Summary
A triglyceride (TG, triacylglycerol, TAG, or triacylglyceride) is an ester derived from glycerol and three fatty acids. Triglycerides are the main constituents of body fat in humans and other animals, as well as vegetable fat. They are also present in the blood to enable the bidirectional transference of adipose fat and blood glucose from the liver, and are a major component of human skin oils. (Wikipedia) De novo biosynthesis of triglycerides is also known as the phosphatidic acid pathway, and it is mainly associated with the liver and adipose tissue. All membrane-localized enzymes are coloured dark green in the image. First, dihydroxyacetone phosphate (or glycerone phosphate) from glycolysis is used by the cytosolic enzyme glycerol-3-phosphate dehydrogenase [NAD(+)] to synthesize sn-glycerol 3-phosphate. Second, the mitochondrial outer membrane enzyme glycerol-3-phosphate acyltransferase esterifies an acyl-group to the sn-1 position of sn-glycerol 3-phosphate to form 1-acyl-sn-glycerol 3-phosphate (lysophosphatidic acid or LPA). The next three steps are localized to the endoplasmic reticulum membrane. The enzyme 1-acyl-sn-glycerol-3-phosphate acyltransferase converts LPA into phosphatidic acid (1,2-diacyl-sn-glycerol 3-phosphate) by esterifying an acyl-group to the sn-2 position of the glycerol backbone. Next, magnesium-dependent phosphatidate phosphatase catalyzes the conversion of phosphatidic acid into diacylglycerol. Last, the enzyme diacylglycerol O-acyltransferase synthesizes triacylglycerol from diacylglycerol and a fatty acyl-CoA.

## Reactions
1. NADH + Dihydroxyacetone phosphate + Hydrogen Ion => NAD + Glycerol 3-phosphate; enzyme: Glycerol-3-phosphate dehydrogenase [NAD(+)], cytoplasmic (GPD1)
2. Palmityl-CoA + Glycerol 3-phosphate => Coenzyme A + LPA(16:0/0:0); enzyme: Glycerol-3-phosphate acyltransferase 1, mitochondrial (GPAM)
3. Docosanoyl-CoA + LPA(16:0/0:0) => Coenzyme A + PA(16:0/22:0); enzyme: 1-acyl-sn-glycerol-3-phosphate acyltransferase alpha (AGPAT1)
4. Water + PA(16:0/22:0) => DG(16:0/22:0/0:0) + Phosphate; enzyme: Phosphatidate phosphatase LPIN1 (LPIN1)
5. DG(16:0/22:0/0:0) + Arachidonyl-CoA => Coenzyme A + TG(16:0/22:0/20:4(5Z,8Z,11Z,14Z)); enzyme: Diacylglycerol O-acyltransferase 1 (DGAT1)

## Linked pathways
Glycolysis via Dihydroxyacetone phosphate

## Proteins
1-acyl-sn-glycerol-3-phosphate acyltransferase alpha (AGPAT1, Q99943); Diacylglycerol O-acyltransferase 1 (DGAT1, O75907); Glycerol-3-phosphate acyltransferase 1, mitochondrial (GPAM, Q9HCL2); Glycerol-3-phosphate dehydrogenase [NAD(+)], cytoplasmic (GPD1, P21695); Phosphatidate phosphatase LPIN1 (LPIN1, Q14693)

## Metabolites
Arachidonyl-CoA; Coenzyme A; DG(16:0/22:0/0:0); Dihydroxyacetone phosphate; Docosanoyl-CoA; Glycerol 3-phosphate; Hydrogen Ion; LPA(16:0/0:0); NAD; NADH; PA(16:0/22:0); Palmityl-CoA; Phosphate; TG(16:0/22:0/20:4(5Z,8Z,11Z,14Z)); Water

## References
PMID 18238778, PMID 21873652, PMID 16214399, PMID 8944226, PMID 24549054, PMID 7772607, PMID 14702039, PMID 17974005

Pathway: De Novo Triacylglycerol Biosynthesis TG(16:0/22:0/20:4(5Z,8Z,11Z,14Z)) (SMP0017729, PW018604)